MetaCyc:UDP-N-acetyl-D-glucosamine biosynthesis II in an organism or community that the file does not name
Subsystem of Model Exported from COBRA Toolbox (emilpaulitz/PCM), a genome-scale metabolic model of an organism or community that the file does not name. It holds 7 reactions and 1 gene.

- Uridine triphosphate + H+, proton + N-Acetyl-alpha-D-glucosamine 1-phosphate => Diphosphate, Pyrophosphate + UDP-N-acetyl-alpha-D-glucosamine in the chloroplast. UTP:N-acetyl-alpha-D-glucosamine-1-phosphate uridylyltransferase, no gene assigned. Evidence and GPR from Uniprot or BRENDA
- Glutamine + D-Fructose 6-phosphate => Glutamate + H+, proton + D-Glucosamine 6-phosphate in the chloroplast. L-glutamine:D-fructose-6-phosphate isomerase (deaminating);, no gene assigned. Evidence and GPR from Uniprot or BRENDA
- Glutamate + H+, proton + D-Glucosamine 6-phosphate => Glutamine + D-Fructose 6-phosphate in the chloroplast. L-glutamine:D-fructose-6-phosphate isomerase (deaminating); (reversible), no gene assigned. Evidence and GPR from Uniprot or BRENDA
- D-Fructose 6-phosphate => alpha-D-Glucose 6-phosphate in the chloroplast. alpha-D-Glucose 6-phosphate ketol-isomerase (reversible) (EC 5.3.1.9), encoded by ATZin9_4G32030.
- alpha-D-Glucose 6-phosphate => D-Fructose 6-phosphate in the chloroplast. alpha-D-Glucose 6-phosphate ketol-isomerase (EC 5.3.1.9), encoded by ATZin9_4G32030.
- N-Acetyl-D-glucosamine 6-phosphate => N-Acetyl-alpha-D-glucosamine 1-phosphate in the chloroplast. N-acetyl-D-glucosamine 1-phosphate 1,6-phosphomutase, no gene assigned. Evidence and GPR from Uniprot or BRENDA
- N-Acetyl-alpha-D-glucosamine 1-phosphate => N-Acetyl-D-glucosamine 6-phosphate in the chloroplast. N-acetyl-D-glucosamine 1-phosphate 1,6-phosphomutase (reversible), no gene assigned. Evidence and GPR from Uniprot or BRENDA